AGORA2 Streptococcus pneumoniae GA19923: Cell wall biosynthesis
Organism: Streptococcus pneumoniae GA19923
49 reactions and 19 genes.

1. CDP-glycerol polyglycerophosphate glycerophosphotransferase (CDPGLYCGPT)
   N-Acetyl-beta-D-mannosaminyl-1,4-N-acetyl-D- glucosaminyldiphosphoundecaprenol + 45 CDPglycerol <=> 45 CMP + 45 H+ + Prenol-45n teichoic acid  (cytosol)
   MetaNetX MNXR28650

2. D-alanine-polyphosphoribitol ligase (ALAPGPL)
   45 D-alanine + 45 ATP + Prenol-45n teichoic acid => 45 AMP + 45 H2O + 45 Diphosphate + Prenol-45n teichoic acid-alanine substituted  (cytosol)
   Genes: CN68_RS13550 and CN68_RS13565 and CN68_RS13555 and CN68_RS13560
   MetaNetX MNXR28649

3. Teichoic acid D-alanine substituted export (TECAAE)
   Peptidoglycan polymer (n-1 subunits) + Prenol-45n teichoic acid-alanine substituted <=> glycerol teichoic acid (n=45), linked, D-ala substituted + Undecaprenyl phosphate  (cytosol)
   MetaNetX MNXR28654

4. UDP-N-acetylglucosamine:undecaprenylphosphate N-acetylglucosamine -1-phosphate transferase (ACGAMT), EC 2.7.8.33
   UDP-N-acetyl-alpha-D-glucosamine(2-) + Undecaprenyl phosphate => UMP + Undecaprenyl diphospho N-acetyl-glucosamine  (cytosol)
   MetaNetX MNXR81467

5. Minor teichoic acid synthesis (n=30) (TECA4S)
   H2O + 30 UDP-N-acetyl-D-galactosamine(2-) + 30 UDPglucose <=> minor teichoic acid (acetylgalactosamine glucose phosphate, n=30) + 30 UDP + 30 UMP  (cytosol)
   MetaNetX MNXR84311

6. phospho-N-acetylmuramoyl-pentapeptide-transferase (gamma-glutamate) (PAPPT2), EC 2.7.8.13
   UDP-N-acetylmuramoyl-L-alanyl-gamma-D-glutamyl-L-lysyl-D-alanyl-D-alanine + Undecaprenyl phosphate => Undecaprenyl-diphospho-N-acetylmuramoyl-L-alanyl-gamma-D-glutamyl-L-lysyl-D-alanyl-D-alanine + UMP  (cytosol)
   Genes: CN68_RS05090
   MetaNetX MNXR55822

7. UDP-N-acetylglucosamine-N-acetylmuramyl-(pentapeptide)pyrophosphoryl-undecaprenol N-acetylglucosamine transferase (UAGPT2), EC 2.4.1.227
   Undecaprenyl-diphospho-N-acetylmuramoyl-L-alanyl-gamma-D-glutamyl-L-lysyl-D-alanyl-D-alanine + UDP-N-acetyl-alpha-D-glucosamine(2-) => H+ + Undecaprenyl-diphospho-N-acetylmuramoyl-(N-acetylglucosamine)-L-alanyl-gamma-D-glutamyl-L-lysyl-D-alanyl-D-alanine + UDP  (cytosol)
   Genes: CN68_RS06590
   MetaNetX MNXR55984

8. phospho-N-acetylmuramoyl-pentapeptide-transferase (meso-2,6-diaminopimelate) (PAPPT3), EC 2.7.8.13
   Undecaprenyl phosphate + UDP-N-acetylmuramoyl-L-alanyl-D-glutamyl-meso-2,6-diaminopimeloyl-D-alanyl-D-alanine => Undecaprenyl-diphospho-N-acetylmuramoyl-L-alanyl-D-glutamyl-meso-2,6-diaminopimeloyl-D-alanyl-D-alanine + UMP  (cytosol)
   Genes: CN68_RS05090
   MetaNetX MNXR4101

9. UDP-N-acetylglucosamine-N-acetylmuramyl-(pentapeptide)pyrophosphoryl-undecaprenol N-acetylglucosamine transferase (UAGPT3), EC 2.4.1.227
   UDP-N-acetyl-alpha-D-glucosamine(2-) + Undecaprenyl-diphospho-N-acetylmuramoyl-L-alanyl-D-glutamyl-meso-2,6-diaminopimeloyl-D-alanyl-D-alanine => H+ + Undecaprenyl-diphospho-N-acetylmuramoyl-(N-acetylglucosamine)-L-ala-D-glu-meso-2,6-diaminopimeloyl-D-ala-D-ala + UDP  (cytosol)
   Genes: CN68_RS06590
   MetaNetX MNXR55985

10. Peptidoglycan subunit synthesis (PEPGLY)
   Peptidoglycan polymer (n-1 subunits) + H+ + Undecaprenyl-diphospho-N-acetylmuramoyl-(N-acetylglucosamine)-L-ala-D-glu-meso-2,6-diaminopimeloyl-D-ala-D-ala => Peptidoglycan polymer (n subunits) + CO2 + Undecaprenyl diphosphate  (cytosol)
   Genes: CN68_RS05210 or CN68_RS13180 or CN68_RS12675
   MetaNetX MNXR67415

11. undecaprenyl-diphosphatase (UDCPDP), EC 3.6.1.27
   H2O + Undecaprenyl diphosphate => H+ + phosphate + Undecaprenyl phosphate  (cytosol)
   Genes: CN68_RS05590
   MetaNetX MNXR55989

12. Teichoic acid glucose substituted export (TECAGE)
   Peptidoglycan polymer (n-1 subunits) + Prenol-45n teichoic acid-glucose substituted <=> glycerol teichoic acid (n=45), linked, glucose substituted + Undecaprenyl phosphate  (cytosol)
   MetaNetX MNXR28653

13. Teichoic acid unsubstituted export (TECAUE)
   Peptidoglycan polymer (n-1 subunits) + Prenol-45n teichoic acid <=> glycerol teichoic acid (n=45), linked, unsubstituted + Undecaprenyl phosphate  (cytosol)
   MetaNetX MNXR28652

14. Polyglycerol-phosphate alpha-glucosyltransferase (PGPGT)
   Prenol-45n teichoic acid + 45 UDPglucose <=> 45 H+ + Prenol-45n teichoic acid-glucose substituted + 45 UDP  (cytosol)
   MetaNetX MNXR80491

15. glucosamine-1-phosphate N-acetyltransferase (G1PACT), EC 2.3.1.157
   Acetyl-CoA + D-Glucosamine 1-phosphate => N-Acetyl-D-glucosamine 1-phosphate + CoA + H+  (cytosol)
   Genes: 760801.3.1169_5_4.peg
   MetaNetX MNXR2417

16. Hexadecanoyl(palmitoyl)-glycerol-3-phosphate O-acyltransferase (HDG3PACT)
   Glycerol 3-phosphate + fa6coa,Iso-C16:0 CoA Isohexadecanoyl-CoA <=> 1-hexadecanoyl-sn-glycerol 3-phosphate + CoA  (cytosol)
   Genes: CN68_RS03715 and CN68_RS09580
   MetaNetX MNXR80496

17. isoheptadecanoyl-UDP-glucosyltransferase (monoglucosyl) (IHDUDPMG)
   1,2-Diisoheptadecanoyl-sn-glycerol + UDPglucose <=> H+ + Monoglucosyl-1,2 diisoheptadecanoylglycerol + UDP  (cytosol)
   MetaNetX MNXR80528

18. isoheptadecanoyl-UDP-glucosyltransferase (diglucosyl) (IHDUDPG)
   Monoglucosyl-1,2 diisoheptadecanoylglycerol + UDPglucose <=> Diglucosyl-1,2 diisoheptadecanoylglycerol + H+ + UDP  (cytosol)
   MetaNetX MNXR80519

19. isoheptadecanoyl-lipoteichoic acid synthesis (n=24), linked, unsubstituted (TECA1SI17), EC 2.7.8.12
   24 CDPglycerol + Diglucosyl-1,2 diisoheptadecanoylglycerol <=> 24 CMP + 24 H+ + Isoheptadecanoyllipoteichoic acid (n=24), linked, unsubstituted  (cytosol)
   MetaNetX MNXR28749

20. Isoheptadecanoyl-lipoteichoic acid synthesis n=24 linked glucose substituted (TECA2SI17)
   Isoheptadecanoyllipoteichoic acid (n=24), linked, unsubstituted + 24 UDPglucose <=> 24 H+ + Isoheptadecanoyllipoteichoic acid (n=24), linked, glucose substituted + 24 UDP  (cytosol)
   MetaNetX MNXR80537

21. Isoheptadecanoyl-lipoteichoic acid synthesis n=24 unlinked D-alanine substituted (TECA3SI17)
   24 D-alanine + 24 ATP + Isoheptadecanoyllipoteichoic acid (n=24), linked, unsubstituted => 24 AMP + 24 H2O + Isoheptadecanoyllipoteichoic acid (n=24), linked, D-alanine substituted + 24 Diphosphate  (cytosol)
   Genes: CN68_RS13550
   MetaNetX MNXR28776

22. isoheptadecanoyl-lipoteichoic acid synthesis (n=24), linked, N-acetylglucosamine substituted (TECA5SI17), EC 2.7.8.-
   Isoheptadecanoyllipoteichoic acid (n=24), linked, unsubstituted + 24 UDP-N-acetyl-alpha-D-glucosamine(2-) <=> 24 H+ + Isoheptadecanoyllipoteichoic acid (n=24), linked, N-acetyl-D-glucosamine + 24 UDP  (cytosol)
   MetaNetX MNXR67457

23. phosphoglucosamine mutase (PGAMT), EC 5.4.2.10
   D-Glucosamine 1-phosphate <=> D-Glucosamine 6-phosphate  (cytosol)
   Genes: 760801.3.1452_3.peg
   MetaNetX MNXR4183

24. Stearoyl-glycerol-3-phosphate O-acyltransferase (SGAT)
   Glycerol 3-phosphate + Stearoyl-CoA (n-C18:0CoA) => 1-octadecanoyl-sn-glycerol 3-phosphate + CoA  (cytosol)
   Genes: CN68_RS03715 and CN68_RS09580
   MetaNetX MNXR92341

25. Stearoyl-UDP-glucosyltransferase monoglucosyl (SUDPMGT)
   1,2-Diacyl-sn-glycerol (dioctadecanoyl, n-C18:0) + UDPglucose => H+ + Monoglucosyl-1,2 distearoylglycerol + UDP  (cytosol)
   MetaNetX MNXR94335

26. Stearoyl-UDP-glucosyltransferase diglucosyl (SUDPDGT)
   Monoglucosyl-1,2 distearoylglycerol + UDPglucose => Diglucosyl-1,2 distearoylglycerol + H+ + UDP  (cytosol)
   MetaNetX MNXR80518

27. stearoyl-lipoteichoic acid synthesis (n=24), linked, unsubstituted (TECA1S180), EC 2.7.8.12
   24 CDPglycerol + Diglucosyl-1,2 distearoylglycerol <=> 24 CMP + 24 H+ + Stearoyllipoteichoic acid (n=24), linked, unsubstituted  (cytosol)
   MetaNetX MNXR28748

28. Stearoyl-lipoteichoic acsd synthesis n=24 linked glucose substituted (TECA2S180)
   Stearoyllipoteichoic acid (n=24), linked, unsubstituted + 24 UDPglucose <=> 24 H+ + Stearoyllipoteichoic acid (n=24), linked, glucose substituted + 24 UDP  (cytosol)
   MetaNetX MNXR80536

29. Stearoyl-lipoteichoic acid synthesis n=24 unlinked D-alanine substituted (TECA3S180)
   24 D-alanine + 24 ATP + Stearoyllipoteichoic acid (n=24), linked, unsubstituted => 24 AMP + 24 H2O + 24 Diphosphate + Stearoyllipoteichoic acid (n=24), linked, D-alanine substituted  (cytosol)
   Genes: CN68_RS13550
   MetaNetX MNXR28775

30. stearoyl-lipoteichoic acid synthesis (n=24), linked, N-acetylglucosamine substituted (TECA5S180), EC 2.7.8.-
   Stearoyllipoteichoic acid (n=24), linked, unsubstituted + 24 UDP-N-acetyl-alpha-D-glucosamine(2-) <=> 24 H+ + Stearoyllipoteichoic acid (n=24), linked, N-acetyl-D-glucosamine + 24 UDP  (cytosol)
   MetaNetX MNXR67456

31. Tetradecanoyl-CoA(myristoyl)-glycerol-3-phosphate O-acyltransferase (TDG3PACT)
   Glycerol 3-phosphate + Tetradecanoyl-CoA (n-C14:0CoA) <=> 1-tetradecanoyl-sn-glycerol 3-phosphate + CoA  (cytosol)
   Genes: CN68_RS09580 and CN68_RS03715
   MetaNetX MNXR28660

32. DTDP-4-Dehydrorhamnose 3, 5-Epimerase (TDPDRE), EC 5.1.3.13
   dTDP-4-dehydro-6-deoxy-alpha-D-glucose(2-) => dTDP-4-dehydro-6-deoxy-L-mannose(2-)  (cytosol)
   Genes: CN68_RS05180
   MetaNetX MNXR74752

33. anteisoheptadecanoyl-lipoteichoic acid synthesis (n=24), linked, unsubstituted (TECA1SAI17), EC 2.7.8.12
   24 CDPglycerol + Diglucosyl-1,2 dianteisoheptadecanoylglycerol <=> Anteisoheptadecanoyllipoteichoic acid (n=24), linked, unsubstituted + 24 CMP + 24 H+  (cytosol)
   MetaNetX MNXR28750

34. Anteisoheptadecanoyl-lipoteichoic acid synthesis n=24 linked glucose substituted (TECA2SAI17)
   Anteisoheptadecanoyllipoteichoic acid (n=24), linked, unsubstituted + 24 UDPglucose <=> Anteisoheptadecanoyllipoteichoic acid (n=24), linked, glucose substituted + 24 H+ + 24 UDP  (cytosol)
   MetaNetX MNXR80538

35. Anteisoheptadecanoyl-lipoteichoic acid synthesis n=24 unlinked D-alanine substituted (TECA3SAI17)
   Anteisoheptadecanoyllipoteichoic acid (n=24), linked, unsubstituted + 24 D-alanine + 24 ATP => Anteisoheptadecanoyllipoteichoic acid (n=24), linked, D-alanine substituted + 24 AMP + 24 H2O + 24 Diphosphate  (cytosol)
   Genes: CN68_RS13550
   MetaNetX MNXR28777

36. anteisoheptadecanoyl-lipoteichoic acid synthesis (n=24), linked, N-acetylglucosamine substituted (TECA5SAI17), EC 2.7.8.-
   Anteisoheptadecanoyllipoteichoic acid (n=24), linked, unsubstituted + 24 UDP-N-acetyl-alpha-D-glucosamine(2-) <=> Anteisoheptadecanoyllipoteichoic acid (n=24), linked, N-acetyl-D-glucosamine + 24 H+ + 24 UDP  (cytosol)
   MetaNetX MNXR67458

37. Myristoyl-lipoteichoic acid synthesis n=24 unlinked D-alanine substituted (TECA3S140)
   24 D-alanine + 24 ATP + Myristoyllipoteichoic acid (n=24), linked, unsubstituted => 24 AMP + 24 H2O + Myristoyllipoteichoic acid (n=24), linked, D-alanine substituted + 24 Diphosphate  (cytosol)
   Genes: CN68_RS13550
   MetaNetX MNXR94336

38. Palmitoyl-lipoteichoic acid synthesis n=24 unlinked D-alanine substituted (TECA3S160)
   24 D-alanine + 24 ATP + Palmitoyllipoteichoic acid (n=24), linked, unsubstituted => 24 AMP + 24 H2O + Palmitoyllipoteichoic acid (n=24), linked, D-alanine substituted + 24 Diphosphate  (cytosol)
   Genes: CN68_RS13550
   MetaNetX MNXR28773

39. Anteisopentadecanoyl-lipoteichoic acid synthesis n=24 unlinked D-alanine substituted (TECA3SAI15)
   Anteisopentadecanoyllipoteichoic acid (n=24), linked, unsubstituted + 24 D-alanine + 24 ATP => Anteisopentadecanoyllipoteichoic acid (n=24), linked, D-alanine substituted + 24 AMP + 24 H2O + 24 Diphosphate  (cytosol)
   Genes: CN68_RS13550
   MetaNetX MNXR80543

40. Isotetradecanoyl-lipoteichoic acid synthesis n=24 unlinked D-alanine substituted (TECA3SI14)
   24 D-alanine + 24 ATP + Isotetradecanoyllipoteichoic acid (n=24), linked, unsubstituted => 24 AMP + 24 H2O + Isotetradecanoyllipoteichoic acid (n=24), linked, D-alanine substituted + 24 Diphosphate  (cytosol)
   Genes: CN68_RS13550
   MetaNetX MNXR28778

41. Isopentadecanoyl-lipoteichoic acid synthesis n=24 unlinked D-alanine substituted (TECA3SI15)
   24 D-alanine + 24 ATP + Isopentadecanoyllipoteichoic acid (n=24), linked, unsubstituted => 24 AMP + 24 H2O + Isopentadecanoyllipoteichoic acid (n=24), linked, D-alanine substituted + 24 Diphosphate  (cytosol)
   Genes: CN68_RS13550
   MetaNetX MNXR28779

42. Isohexadecanoyl-lipoteichoic acid synthesis n=24 unlinked D-alanine substituted (TECA3SI16)
   24 D-alanine + 24 ATP + Isohexadecanoyllipoteichoic acid (n=24), linked, unsubstituted => 24 AMP + 24 H2O + Isohexadecanoyllipoteichoic acid (n=24), linked, D-alanine substituted + 24 Diphosphate  (cytosol)
   Genes: CN68_RS13550
   MetaNetX MNXR28781

43. UDP-N-acetylenolpyruvoylglucosamine reductase (UAPGR), EC 1.1.1.158
   H+ + NADPH + UDP-N-acetyl-3-O-(1-carboxyvinyl)-D-glucosamine => NADP+ + UDP-N-acetylmuramate  (cytosol)
   Genes: CN68_RS07375
   MetaNetX MNXR55988

44. UDP-N-acetylmuramoyl-L-alanine synthetase (UAMAS), EC 6.3.2.8
   L-alanine + ATP + UDP-N-acetylmuramate => ADP + H+ + phosphate + UDP-N-acetylmuramoyl-L-alanine  (cytosol)
   Genes: CN68_RS10085
   MetaNetX MNXR55986

45. UDP-N-acetylmuramoyl-L-alanyl-D-glutamate synthetase (UAMAGS), EC 6.3.2.9
   ATP + D-Glutamate + UDP-N-acetylmuramoyl-L-alanine => ADP + H+ + phosphate + UDP-N-acetylmuramoyl-L-alanyl-D-glutamate  (cytosol)
   Genes: CN68_RS06585
   MetaNetX MNXR5205

46. UDP-N-acetylmuramoyl-L-alanyl-D-glutamyl-meso-2,6-diaminopimelate synthetase (UAAGDS), EC 6.3.2.13
   meso-2,6-Diaminoheptanedioate + ATP + UDP-N-acetylmuramoyl-L-alanyl-D-glutamate => ADP + H+ + phosphate + UDP-N-acetylmuramoyl-L-alanyl-D-gamma-glutamyl-meso-2,6-diaminopimelate  (cytosol)
   MetaNetX MNXR5186

47. UDP-N-acetylmuramoyl-L-alanyl-D-glutamyl-meso-2,6-diaminopimeloyl-D-alanyl-D-alanine synthetase (UGMDDS), EC 6.3.2.15
   D-Alanyl-D-alanine + ATP + UDP-N-acetylmuramoyl-L-alanyl-D-gamma-glutamyl-meso-2,6-diaminopimelate => ADP + H+ + phosphate + UDP-N-acetylmuramoyl-L-alanyl-D-glutamyl-meso-2,6-diaminopimeloyl-D-alanyl-D-alanine  (cytosol)
   MetaNetX MNXR5251

48. Undecaprenyl diphosphate synthase (UDCPDPS), EC 2.5.1.31
   Farnesyl diphosphate + 8 Isopentenyl diphosphate => 8 Diphosphate + Undecaprenyl diphosphate  (cytosol)
   Genes: CN68_RS04800
   MetaNetX MNXR55990

49. URFGTT, EC 2.1.1.-
   2-Octaprenyl-6-methoxy-1,4-benzoquinone + S-Adenosyl-L-methionine => 2-Octaprenyl-3-methyl-6-methoxy-1,4-benzoquinone + S-Adenosyl-L-homocysteine + H+  (cytosol)
   MetaNetX MNXR56039